1260.177 (emmamglass/PATHGENN): Pyrimidine metabolism
Organism: Finegoldia magna
59 reactions and 47 genes.
The model file names no subsystems; reactions are grouped by the subsystem or pathway that their identifiers have in BiGG, VMH, KEGG or MetaCyc, so a group may be only a fragment of its pathway.
The model names genes by KEGG entries, such as mse:Msed_1993. These are probably homologs, not this organism's own genes.

- NADP + Hydracrylic acid <=> NADPH + 3-Oxopropanoate + H+ in the cytosol. 3-Hydroxypropionate:Nadp+ Oxidoreductase (EC 1.1.1.-, 1.1.1.298), encoded by mse:Msed_1993.
- CMP + H2O => Cytidine + Phosphate in the cytosol. Cytidine-5'-Monophosphate Phosphohydrolase (EC 3.1.3.5, 3.1.3.91), encoded by ocn:CUC15_17340 or gpa:GPA_27650 or nmk:CHR53_23625 or bana:BARAN1_0251 or panc:E2636_11675 or flu:CHH17_05025 or bsm:BSM4216_1279.
- H2O + H+ + Cytidine <=> NH3 + Uridine in the cytosol. Cytidine Deaminase (EC 3.5.4.5), encoded by fma:FMG_0735 or sagp:V193_04415 or fpr:FP2_09840.
- Phosphate + Uridine <=> Uracil + Ribose 1-phosphate in the cytosol. Uridine:Phosphate Alpha-D-Ribosyltransferase (EC 2.4.2.2, 2.4.2.3), encoded by fma:FMG_0391 or glo:Glov_2578.
- Phosphate + Deoxyuridine <=> Uracil + deoxyribose-1-phosphate in the cytosol. deoxyuridine:orthophosphate 2-deoxy-D-ribosyltransferase (EC 2.4.2.1, 2.4.2.23, 2.4.2.3), encoded by apv:Apar_0977 or fma:FMG_0391 or glo:Glov_2578 or fma:FMG_0404.
- Uracil + PRPP => PPi + H+ + UMP in the cytosol. UMP diphosphorylase (EC 2.4.2.9), encoded by fma:FMG_1081.
- UMP + H2O => Uridine + Phosphate in the cytosol. Rxnqt-4150 (EC 3.1.3.5), encoded by ocn:CUC15_17340 or gpa:GPA_27650 or nmk:CHR53_23625 or bana:BARAN1_0251 or panc:E2636_11675 or flu:CHH17_05025 or bsm:BSM4216_1279.
- ITP + Uridine <=> IDP + H+ + UMP in the cytosol. ITP:uridine 5'-phosphotransferase (EC 2.7.1.48), encoded by fma:FMG_1450 or fma:FMG_0602.
- ITP + Cytidine <=> CMP + H+ + IDP in the cytosol. ITP:cytidine 5'-phosphotransferase (EC 2.7.1.48), encoded by fma:FMG_1450 or fma:FMG_0602.
- ATP + H+ + UMP <=> ADP + UDP in the cytosol. Ump Kinase (EC 2.7.4.14, 2.7.4.22, 2.7.4.4), encoded by fma:FMG_0708 or fma:FMG_0828.
- Uridine + dUTP <=> H+ + UMP + dUDP in the cytosol. dUTP:uridine 5'-phosphotransferase (EC 2.7.1.48), encoded by fma:FMG_1450 or fma:FMG_0602.
- dGTP + Uridine <=> H+ + UMP + dGDP in the cytosol. dGTP:uridine 5'-phosphotransferase (EC 2.7.1.48), encoded by fma:FMG_1450 or fma:FMG_0602.
- GTP + Uridine <=> GDP + H+ + UMP in the cytosol. GTP:uridine 5'-phosphotransferase (EC 2.7.1.48), encoded by fma:FMG_1450 or fma:FMG_0602.
- UTP + Uridine <=> UDP + H+ + UMP in the cytosol. UTP:uridine 5'-phosphotransferase (EC 2.7.1.48), encoded by fma:FMG_1450 or fma:FMG_0602.
- Uridine + dCTP <=> H+ + UMP + dCDP in the cytosol. dCTP:uridine 5'-phosphotransferase (EC 2.7.1.48), encoded by fma:FMG_1450 or fma:FMG_0602.
- Uridine + TTP <=> H+ + UMP + dTDP in the cytosol. dTTP:uridine 5'-phosphotransferase (EC 2.7.1.48), encoded by fma:FMG_1450 or fma:FMG_0602.
- ATP + Uridine <=> ADP + H+ + UMP in the cytosol. ATP:uridine 5'-phosphotransferase (EC 2.7.1.48), encoded by fma:FMG_1450 or fma:FMG_0602.
- dATP + Uridine <=> H+ + UMP + dADP in the cytosol. dATP:uridine 5'-phosphotransferase (EC 2.7.1.48), encoded by fma:FMG_1450 or fma:FMG_0602.
- dATP + Cytidine <=> CMP + H+ + dADP in the cytosol. dATP:cytidine 5'-phosphotransferase (EC 2.7.1.48), encoded by fma:FMG_1450 or fma:FMG_0602.
- ATP + H+ + dTMP <=> dTDP + ADP in the cytosol. Thymidylate Kinase (EC 2.7.4.12, 2.7.4.13, 2.7.4.9), encoded by fma:FMG_1129.
- TTP + Cytidine <=> CMP + H+ + dTDP in the cytosol. dTTP:cytidine 5'-phosphotransferase (EC 2.7.1.48), encoded by fma:FMG_1450 or fma:FMG_0602.
- CDP + trdrd <=> dCDP + H2O + trdox in the cytosol. 2'-Deoxycytidine diphosphate:oxidized-thioredoxin 2'-oxidoreductase (EC 1.17.4.1), encoded by fma:FMG_1236 or fma:FMG_1316.
- H2O + dCDP => Phosphate + 2 H+ + dCMP in the cytosol. dCDP nucleotidohydrolase (EC 3.6.1.12, 3.6.1.6), encoded by sulf:CAP31_09545.
- dCMP + H2O => Deoxycytidine + Phosphate in the cytosol. 5'-Nucleotidase (Dcmp) (EC 3.1.3.-, 3.1.3.5), encoded by ocn:CUC15_17340 or gpa:GPA_27650 or nmk:CHR53_23625 or bana:BARAN1_0251 or panc:E2636_11675 or flu:CHH17_05025 or bsm:BSM4216_1279.
- H2O + H+ + Deoxycytidine <=> NH3 + Deoxyuridine in the cytosol. Deoxycytidine aminohydrolase (EC 3.5.4.14, 3.5.4.5), encoded by fma:FMG_0735 or sagp:V193_04415 or fpr:FP2_09840.
- Deoxyuridine + ATP <=> dUMP + ADP + H+ in the cytosol. ATP:deoxyuridine 5'-phosphotransferase (EC 2.7.1.21), encoded by fma:FMG_0715.
- H2O + dUMP => Phosphate + Deoxyuridine in the cytosol. 5'-Nucleotidase (Dump) (EC 3.1.3.5), encoded by ocn:CUC15_17340 or gpa:GPA_27650 or nmk:CHR53_23625 or bana:BARAN1_0251 or panc:E2636_11675 or flu:CHH17_05025 or bsm:BSM4216_1279.
- 5-10-Methylenetetrahydrofolate + dUMP + FADH2 <=> FAD + Tetrahydrofolate + dTMP in the cytosol. 5,10-Methylenetetrahydrofolate,Nadph:Dump C-Methyltransferase (EC 2.1.1.148), encoded by fma:FMG_0416.
- Thymidine + ATP <=> dTMP + ADP + H+ in the cytosol. ATP:thymidine 5'-phosphotransferase (EC 2.7.1.21), encoded by fma:FMG_0715.
- H2O + dTMP => Phosphate + Thymidine in the cytosol. 5'-nucleotidase (dTMP) (EC 3.1.3.35, 3.1.3.5), encoded by ocn:CUC15_17340 or gpa:GPA_27650 or nmk:CHR53_23625 or bana:BARAN1_0251 or panc:E2636_11675 or flu:CHH17_05025 or bsm:BSM4216_1279.
- ATP + H+ + dUMP <=> ADP + dUDP in the cytosol. ATP:dUMP phosphotransferase (EC 2.7.4.4, 2.7.4.9), encoded by fma:FMG_1129.
- UDP + trdrd <=> dUDP + H2O + trdox in the cytosol. 2'-Deoxyuridine 5'-diphosphate:oxidized-thioredoxin (EC 1.17.4.1), encoded by fma:FMG_1236 or fma:FMG_1316.
- dUTP + Cytidine <=> CMP + H+ + dUDP in the cytosol. dUTP:cytidine 5'-phosphotransferase (EC 2.7.1.48), encoded by fma:FMG_1450 or fma:FMG_0602.
- trdrd + CTP <=> dCTP + trdox + H2O in the cytosol. 2'-Deoxyuridine 5'-Triphosphate:Oxydized-Thioredoxin 2'-Oxidoreductase (EC 1.17.4.2), encoded by cace:CACET_c36640.
- dCTP + H2O => PPi + 2 H+ + dCMP in the cytosol. dCTP nucleotidohydrolase (EC 3.6.1.12, 3.6.1.65, 3.6.1.9), encoded by sulf:CAP31_09545.
- ATP + H+ + dCMP <=> ADP + dCDP in the cytosol. Cytidylate Kinase (EC 2.7.4.14, 2.7.4.25), encoded by fma:FMG_0828.
- dCTP + Cytidine <=> CMP + H+ + dCDP in the cytosol. dCTP:cytidine 5'-phosphotransferase (EC 2.7.1.48), encoded by fma:FMG_1450 or fma:FMG_0602.
- H2O + H+ + dCMP <=> NH3 + dUMP in the cytosol. Dcmp Aminohydrolase (EC 3.5.4.12), encoded by fma:FMG_1571.
- UTP + trdrd <=> dUTP + H2O + trdox in the cytosol. 2'-Deoxyuridine 5'-Triphosphate:Oxydized-Thioredoxin 2'-Oxidoreductase (EC 1.17.4.2), encoded by cace:CACET_c36640.
- H2O + dUTP => PPi + 2 H+ + dUMP in the cytosol. Dutp Pyrophosphatase (EC 3.6.1.19, 3.6.1.23), encoded by fma:FMG_0573 or fma:FMG_0760.
- NADPH + H+ + trdox <=> NADP + trdrd in the cytosol. Thioredoxin Reductase (Nadph) (EC 1.6.4.5, 1.8.1.9), encoded by chy:CHY_0560 or hlc:CHINAEXTREME10590 or bts:Btus_0360 or pmn:PMN2A_0758 or fma:FMG_0437 or goq:ACH46_10195.
- dGTP + Cytidine <=> CMP + H+ + dGDP in the cytosol. dGTP:cytidine 5'-phosphotransferase (EC 2.7.1.48), encoded by fma:FMG_1450 or fma:FMG_0602.
- UTP + Cytidine <=> UDP + CMP + H+ in the cytosol. UTP:cytidine 5'-phosphotransferase (EC 2.7.1.48), encoded by fma:FMG_1450 or fma:FMG_0602.
- ATP + Cytidine <=> ADP + CMP + H+ in the cytosol. ATP:cytidine 5'-phosphotransferase (EC 2.7.1.-, 2.7.1.213, 2.7.1.48), encoded by fma:FMG_1450 or fma:FMG_0602.
- GTP + Cytidine <=> GDP + CMP + H+ in the cytosol. GTP:cytidine 5'-phosphotransferase (EC 2.7.1.-, 2.7.1.48), encoded by fma:FMG_1450 or fma:FMG_0602.
- H2O + CMP <=> Cytosine + alpha-D-Ribose 5-phosphate in the cytosol. Cytidine-5'-Monophosphate Phosphoribohydrolase (EC 3.2.2.10), encoded by hmar:HVMH_2005.
- H2O + ATP + L-Glutamine + UTP => ADP + Phosphate + L-Glutamate + CTP + 2 H+ in the cytosol. CTP synthase (EC 6.3.4.2), encoded by fma:FMG_0991 or hhm:BN341_18130.
- ATP + NH3 + UTP => ADP + Phosphate + CTP + 2 H+ in the cytosol. Utp:Ammonia Ligase (Adp-Forming) (EC 6.3.4.2), encoded by fma:FMG_0991 or hhm:BN341_18130.
- 2',3'-Cyclic UMP + H2O <=> 3'-UMP + H+ in the cytosol. 2',3'-Cyclic UMP 3'-nucleotidohydrolase (EC 3.1.4.16), encoded by nmk:CHR53_23625.
- H2O + 3'-UMP => Phosphate + Uridine in the cytosol. 3'-nucleotidase (3'-UMP) (EC 3.1.3.6), encoded by nmk:CHR53_23625.
- 2',3'-Cyclic CMP + H2O <=> 3'-CMP + H+ in the cytosol. 2',3'-Cyclic CMP 3'-nucleotidohydrolase (EC 3.1.4.16), encoded by nmk:CHR53_23625.
- H2O + 3'-CMP => Phosphate + Cytidine in the cytosol. 3'-nucleotidase (3'-cMP) (EC 3.1.3.6), encoded by nmk:CHR53_23625.
- Orotidylic acid + PPi + H+ <=> Orotate + PRPP in the cytosol. OPRT (EC 2.4.2.10), encoded by fma:FMG_0726.
- NAD + S-Dihydroorotate <=> NADH + H+ + Orotate in the cytosol. (S)-Dihydroorotate:Nad+ Oxidoreductase (EC 1.3.1.14, 1.3.3.2), encoded by fma:FMG_0725 or tsu:Tresu_2513.
- ATP + CMP + H+ <=> ADP + CDP in the cytosol. Cytidylate Kinase (EC 2.7.4.14, 2.7.4.25), encoded by fma:FMG_0828.
- H+ + Orotidylic acid => CO2 + UMP in the cytosol. ODCase (EC 4.1.1.23), encoded by fma:FMG_0723.
- H2O + 2 ATP + L-Glutamine + H2CO3 => 2 ADP + Phosphate + L-Glutamate + 2 H+ + Carbamoylphosphate in the cytosol. CARBPSYN-RXN (EC 6.3.5.5), encoded by haxi:HAALTHF_04080n.
- Carbamoylphosphate + L-Aspartate => Phosphate + H+ + N-Carbamoyl-L-aspartate in the cytosol. ASPCARBTRANS-RXN (EC 2.1.3.2), encoded by fma:FMG_0721 or fma:FMG_0720.
- N-Carbamoyl-L-aspartate + H+ <=> S-Dihydroorotate + H2O in the cytosol. Dihydroorotase (EC 3.5.2.3), encoded by fma:FMG_0722.